Lysine metabolism in an organism or community that the file does not name
Subsystem of SRR9220595.asm1 (Gibbons-Lab/2021_microbiome_course_data), a genome-scale metabolic model of an organism or community that the file does not name. It holds 11 reactions and 11 genes.
The model file names no subsystems; reactions are grouped by the subsystem or pathway that their identifiers have in BiGG, VMH, KEGG or MetaCyc, so a group may be only a fragment of its pathway.

1. 5-aminopentanoate:2-oxoglutarate aminotransferase (APTNAT), EC 2.6.1.48
   5-Aminopentanoate + 2-Oxoglutarate ⇌ L-Glutamate + 5-Oxopentanoate  (cytosol)
   Genes: k141_221_186

2. Glutarate-semialdehyde:NAD+ oxidoreductase (OXPTNDH), EC 1.2.1.20
   H2O + NAD+ + 5-Oxopentanoate ⇌ Glutarate + 2 H+ + NADH  (cytosol)
   Genes: k141_143_67 or k141_221_187

3. Glutaryl-CoA synthetase (GLCOAS), EC 6.2.1.6
   ATP + CoA + Glutarate → ADP + Glutaryl-CoA mitochondria + Phosphate  (cytosol)
   Genes: k141_226_27

4. Glutaryl CoAdihydrolipoamide S succinyltransferase (GLCOASYNT), EC 2.3.1.61
   S-Glutaryldihydrolipoamide + CoA ⇌ Dihydrolipoamide + Glutaryl-CoA mitochondria  (cytosol)
   Genes: k141_226_24 or k141_226_25

5. Glutaryl-CoA dehydrogenase (citosol) (GLUTCOADHc), EC 1.3.8.6, 1.3.99.7
   FAD + Glutaryl-CoA mitochondria + H+ → Crotonoyl-CoA + CO2 + FADH2  (cytosol)
   Genes: k141_708_26

6. Glutarate hydroxylase (GLUTARH)
   2-Oxoglutarate + Glutarate + O2 → (S)-2-Hydroxyglutarate + CO2 + Succinate  (cytosol)
   Genes: k141_221_189

7. Lysine racemase (LYSRC), EC 5.1.1.5, 5.1.1.9
   L-Lysine ⇌ D-Lysine  (cytosol)
   Genes: k141_46_46

8. D Amino acid dehydrogenase (DLYSAD)
   FAD + H2O + D-Lysine → 6-Amino-2-oxohexanoate + FADH2 + Ammonium  (cytosol)
   Genes: k141_345_134

9. D Lysine2 oxoglutarate aminotransferase (DLYSOXGAT)
   2-Oxoglutarate + D-Lysine ⇌ 6-Amino-2-oxohexanoate + D-Glutamate  (cytosol)
   Genes: k141_46_47

10. D Lysinepyruvate aminotransferase (DLYSPYRAT)
   D-Lysine + Pyruvate ⇌ 6-Amino-2-oxohexanoate + D-Alanine  (cytosol)
   Genes: k141_46_47

11. 2 Oxoadipatelipoamde 2 oxidoreductase decarboxylating and acceptor succinylating (OXOADLR), EC 1.2.4.2
   2 Oxoadipate + H+ + Lipoamide → S-Glutaryldihydrolipoamide + CO2  (cytosol)
   Genes: k141_226_25

Genes: k141_221_186, k141_345_134, k141_46_47, k141_226_27, k141_226_24, k141_226_25, k141_221_189, k141_708_26, k141_46_46, k141_143_67, k141_221_187